A KEGG organism pathway
Organism: Yersinia enterocolitica 2516-87 (Prokaryotes > Bacteria > Enterobacteria > Yersinia)
Genes are placed on KEGG's reference pathway by orthology. The organism may not use every step.

[Reactions]
- Palmitoyl-CoA => Hexadecanoic acid. Palmitoyl-CoA + H2O <=> CoA + Hexadecanoic acid (R01274, EC 3.1.2.2, 3.1.2.20, 3.1.2.-). Catalysed by acyl-CoA thioesterase I: CH48_2772; acyl-CoA thioesterase II: tesB (CH48_2718); acyl-CoA thioesterase: CH48_3916.

The pathway described above: Biosynthesis of unsaturated fatty acids - Yersinia enterocolitica 2516-87
KEGG pathway yet01040
Class: Metabolism > Lipid metabolism
